One subsystem of AGORA2 Salmonella enterica subsp enterica serovar Infantis str SARB27, a genome-scale metabolic model of Salmonella enterica subsp enterica serovar Infantis str SARB27, version 2.01: 3 reactions and 7 genes.

reaction | equation | compartment | EC | gene rule | PMID
3-Sulfoalanine Carboxy-Lyase | L-cysteate(1-) + proton → Carbon dioxide + Taurine | cytosol | 4.1.1.15, 4.1.1.29 | WP_000978690.1 or WP_001278580.1 | -
L-arginine:taurine amidinotransferase | L-arginine + Taurine ⇌ Ornithine + Taurocyamine | cytosol | - | SEENIN0B_RS18565 or SEENIN0B_RS26185 or SEENIN0B_RS06930 or WP_000130179.1 | -
Hypotaurine:NAD+ Oxidoreductase | Water + Hypotaurine + Nicotinamide adenine dinucleotide ⇌ proton + Nicotinamide adenine dinucleotide - reduced + Taurine | cytosol | - | WP_000160769.1 | -

Subsystem: Taurine and hypotaurine metabolism